Fructose and mannose metabolism in Gemmiger formicilis ATCC 27749
Subsystem of EMBL GEMs Gemmiger formicilis ATCC 27749, a genome-scale metabolic model of Gemmiger formicilis ATCC 27749. It holds 4 reactions and 2 genes.
The model file names no subsystems; reactions are grouped by the subsystem or pathway that their identifiers have in BiGG, VMH, KEGG or MetaCyc, so a group may be only a fragment of its pathway.

1. D Fructose 1 phosphate D glyceraldehyde 3 phosphate lyase, EC 4.1.2.13
   D-Fructose 1-phosphate <=> Dihydroxyacetone phosphate + D-Glyceraldehyde  (cytosol)
   Genes: WP_078784297.1

2. Mannose 1 phosphate guanylyltransferase, EC 2.7.7.13
   GTP + H+ + D-Mannose 1-phosphate => GDP-D-mannose + Diphosphate  (cytosol)
   Genes: WP_078783634.1

3. L-rhamnose transport via proton symport
   H+ [extracellular space] + L-Rhamnose [extracellular space] => H+ [cytosol] + L-Rhamnose [cytosol]

4. D sorbitol dehydrogenase  D fructose producing, EC 1.1.1.15
   NAD+ + D-Sorbitol => D-Fructose + H+ + NADH  (cytosol)

Genes: WP_078784297.1, WP_078783634.1